Metabolic pathways - Wujia chipingensis (part 4 of 4)
KEGG pathway wcp01100
Organism: Wujia chipingensis (Prokaryotes > Bacteria > Clostridia > Wujia)
Genes are placed on KEGG's reference pathway by orthology. The organism may not use every step.

## Further reactions
D-Fructose <=> D-Fructose 1-phosphate. Protein N(pi)-phospho-L-histidine + D-Fructose <=> Protein histidine + D-Fructose 1-phosphate (R03232, EC 2.7.1.202). Catalysed by fructose PTS system EIIBC or EIIC component: H9Q76_10085.
alpha-D-Glucose <=> beta-D-Glucose (R01602, EC 5.1.3.3). Catalysed by aldose 1-epimerase: H9Q76_00700.
beta-D-Glucose <=> beta-D-Glucose 6-phosphate. ATP + beta-D-Glucose <=> ADP + beta-D-Glucose 6-phosphate (R01600, EC 2.7.1.2). Catalysed by glucokinase: H9Q76_04415.
CTP <=> CMP. CTP + H2O <=> CMP + Diphosphate (R00515, EC 3.6.1.-). Catalysed by nucleoside triphosphate pyrophosphatase: maf (H9Q76_00500).
Cytidine <=> Uridine. Cytidine + H2O <=> Uridine + Ammonia (R01878, EC 3.5.4.5). Catalysed by cytidine deaminase: H9Q76_07945.
Cytidine <=> Cytosine. Cytidine + Orthophosphate <=> Cytosine + alpha-D-Ribose 1-phosphate (R02296, EC 2.4.2.2). Catalysed by pyrimidine-nucleoside phosphorylase: H9Q76_04960.
CMP <=> Cytidine. ATP + Cytidine <=> ADP + CMP (R00513, EC 2.7.1.48). Catalysed by uridine kinase: H9Q76_03380.
CMP <=> Cytidine. UTP + Cytidine <=> UDP + CMP (R00516). Catalysed by uridine kinase: H9Q76_03380.
CMP <=> Cytidine. GTP + Cytidine <=> GDP + CMP (R00517, EC 2.7.1.48). Catalysed by uridine kinase: H9Q76_03380.
CMP <=> Cytidine. dATP + Cytidine <=> dADP + CMP (R01548). Catalysed by uridine kinase: H9Q76_03380.
CMP <=> Cytidine. dGTP + Cytidine <=> dGDP + CMP (R02091). Catalysed by uridine kinase: H9Q76_03380.
CMP <=> Cytidine. dCTP + Cytidine <=> dCDP + CMP (R02371). Catalysed by uridine kinase: H9Q76_03380.
CMP <=> Cytidine. dUTP + Cytidine <=> dUDP + CMP (R02372). Catalysed by uridine kinase: H9Q76_03380.
CDP <=> CMP. ATP + CMP <=> ADP + CDP (R00512, EC 2.7.4.25). Catalysed by CMP/dCMP kinase: H9Q76_06200.
dUDP <=> dUMP. ATP + dUMP <=> ADP + dUDP (R02098, EC 2.7.4.9). Catalysed by dTMP kinase: H9Q76_01280.
dUMP <=> dCMP. dCMP + H2O <=> dUMP + Ammonia (R01663, EC 3.5.4.12). Catalysed by dCMP deaminase: H9Q76_01705.
dUTP <=> UTP. UTP + Formate <=> dUTP + CO2 + H2O (R11635, EC 1.1.98.6). Catalysed by ribonucleoside-triphosphate reductase (formate): nrdD.
CTP <=> dCTP. CTP + Formate <=> dCTP + CO2 + H2O (R11636, EC 1.1.98.6). Catalysed by ribonucleoside-triphosphate reductase (formate): nrdD.
Glutaconyl-1-CoA <=> Crotonoyl-CoA. Glutaconyl-1-CoA <=> Crotonoyl-CoA + CO2 (R03028, EC 1.3.8.6, 7.2.4.5). Catalysed by carboxybiotin decarboxylase: H9Q76_06175, H9Q76_10800.
L-Serine <=> Dehydroalanine. L-Serine <=> Dehydroalanine + H2O (R00590, EC 4.3.1.17). Catalysed by L-serine dehydratase: sdaAB, sdaAA.
L-Serine <=> 5,10-Methylenetetrahydromethanopterin. L-Serine + 5,6,7,8-Tetrahydromethanopterin <=> 5,10-Methylenetetrahydromethanopterin + Glycine + H2O (R09099, EC 2.1.2.1). Catalysed by glycine hydroxymethyltransferase: H9Q76_03075.
Chitobiose <=> N-Acetyl-D-glucosamine. Chitobiose + H2O <=> 2 N-Acetyl-D-glucosamine (R00022, EC 3.2.1.52). Catalysed by beta-N-acetylhexosaminidase: H9Q76_07965.
Chitobiose <=> N-Acetyl-alpha-D-glucosamine 1-phosphate. Chitobiose + Orthophosphate <=> N-Acetyl-D-glucosamine + N-Acetyl-alpha-D-glucosamine 1-phosphate (R09942, EC 2.4.1.280). Catalysed by N,N'-diacetylchitobiose phosphorylase: H9Q76_05950, H9Q76_06115.
Protoporphyrin <=> Magnesium protoporphyrin. ATP + Protoporphyrin + Magnesium cation + H2O <=> ADP + Orthophosphate + Magnesium protoporphyrin + 2 H+ (R03877, EC 6.6.1.1). Catalysed by magnesium chelatase subunit H: H9Q76_09365; magnesium chelatase subunit I: H9Q76_09360.
Hydroxyproline <=> L-1-Pyrroline-3-hydroxy-5-carboxylate. Hydroxyproline + NAD+ <=> L-1-Pyrroline-3-hydroxy-5-carboxylate + NADH + H+ (R03291, EC 1.5.1.2). Catalysed by pyrroline-5-carboxylate reductase: proC.
Hydroxyproline <=> L-1-Pyrroline-3-hydroxy-5-carboxylate. Hydroxyproline + NADP+ <=> L-1-Pyrroline-3-hydroxy-5-carboxylate + NADPH + H+ (R03293, EC 1.5.1.2). Catalysed by pyrroline-5-carboxylate reductase: proC.
alpha-D-Ribose 1-phosphate <=> D-Ribose 5-phosphate (R01057, EC 5.4.2.2, 5.4.2.7). Catalysed by phosphoglucomutase: H9Q76_13265; phosphopentomutase: H9Q76_04955.
UMP <=> UTP. UTP + H2O <=> UMP + Diphosphate (R00662, EC 3.6.1.-). Catalysed by nucleoside triphosphate pyrophosphatase: maf.
UMP <=> Uracil. UMP + Diphosphate <=> Uracil + 5-Phospho-alpha-D-ribose 1-diphosphate (R00966, EC 2.4.2.9). Catalysed by uracil phosphoribosyltransferase: upp (H9Q76_10220).
UMP <=> Uridine. UTP + Uridine <=> UDP + UMP (R00967). Catalysed by uridine kinase: H9Q76_03380.
UMP <=> Uridine. GTP + Uridine <=> GDP + UMP (R00968, EC 2.7.1.48). Catalysed by uridine kinase: H9Q76_03380.
UMP <=> Uridine. ITP + Uridine <=> IDP + UMP (R00970). Catalysed by uridine kinase: H9Q76_03380.
UMP <=> Uridine. dGTP + Uridine <=> dGDP + UMP (R01880). Catalysed by uridine kinase: H9Q76_03380.
UMP <=> Uridine. dTTP + Uridine <=> dTDP + UMP (R02097). Catalysed by uridine kinase: H9Q76_03380.
UMP <=> Uridine. dCTP + Uridine <=> dCDP + UMP (R02327). Catalysed by uridine kinase: H9Q76_03380.
UMP <=> Uridine. dUTP + Uridine <=> dUDP + UMP (R02332). Catalysed by uridine kinase: H9Q76_03380.
Thiamin diphosphate <=> Thiamin monophosphate. Thiamin diphosphate + H2O <=> Thiamin monophosphate + Orthophosphate (R00615, EC 3.6.1.-). Catalysed by ribosome biogenesis GTPase / thiamine phosphate phosphatase: rsgA.
Thiamin diphosphate <=> Thiamin triphosphate. Thiamin diphosphate + ADP <=> Thiamin triphosphate + AMP (R11319, EC 2.7.4.3). Catalysed by adenylate kinase: H9Q76_02035.
meso-2,6-Diaminoheptanedioate <=> UDP-N-acetylmuramoyl-L-alanyl-gamma-D-glutamyl-meso-2,6-diaminopimelate. ATP + UDP-N-acetylmuramoyl-L-alanyl-D-glutamate + meso-2,6-Diaminoheptanedioate <=> ADP + Orthophosphate + UDP-N-acetylmuramoyl-L-alanyl-gamma-D-glutamyl-meso-2,6-diaminopimelate (R02788, EC 6.3.2.13). Catalysed by UDP-N-acetylmuramoyl-L-alanyl-D-glutamate--2,6-diaminopimelate ligase: H9Q76_08825, H9Q76_13395.
UDP-N-acetylmuramoyl-L-alanyl-gamma-D-glutamyl-meso-2,6-diaminopimelate <=> UDP-N-acetylmuramoyl-L-alanyl-D-glutamyl-6-carboxy-L-lysyl-D-alanyl-D-alanine. ATP + UDP-N-acetylmuramoyl-L-alanyl-gamma-D-glutamyl-meso-2,6-diaminopimelate + D-Alanyl-D-alanine <=> ADP + Orthophosphate + UDP-N-acetylmuramoyl-L-alanyl-D-glutamyl-6-carboxy-L-lysyl-D-alanyl-D-alanine (R04617, EC 6.3.2.10). Catalysed by UDP-N-acetylmuramoyl-tripeptide--D-alanyl-D-alanine ligase: H9Q76_10680.
UDP-N-acetylmuramoyl-L-alanyl-D-glutamyl-6-carboxy-L-lysyl-D-alanyl-D-alanine <=> Undecaprenyl-diphospho-N-acetylmuramoyl-L-alanyl-D-glutamyl-meso-2,6-diaminopimeloyl-D-alanyl-D-alanine. UDP-N-acetylmuramoyl-L-alanyl-D-glutamyl-6-carboxy-L-lysyl-D-alanyl-D-alanine + di-trans,poly-cis-Undecaprenyl phosphate <=> UMP + Undecaprenyl-diphospho-N-acetylmuramoyl-L-alanyl-D-glutamyl-meso-2,6-diaminopimeloyl-D-alanyl-D-alanine (R05630, EC 2.7.8.13). Catalysed by phospho-N-acetylmuramoyl-pentapeptide-transferase: H9Q76_09005.
Undecaprenyl-diphospho-N-acetylmuramoyl-L-alanyl-D-glutamyl-meso-2,6-diaminopimeloyl-D-alanyl-D-alanine <=> Undecaprenyl-diphospho-N-acetylmuramoyl-(N-acetylglucosamine)-L-alanyl-D-glutamyl-meso-2,6-diaminopimeloyl-D-alanyl-D-alanine. Undecaprenyl-diphospho-N-acetylmuramoyl-L-alanyl-D-glutamyl-meso-2,6-diaminopimeloyl-D-alanyl-D-alanine + UDP-N-acetyl-alpha-D-glucosamine <=> Undecaprenyl-diphospho-N-acetylmuramoyl-(N-acetylglucosamine)-L-alanyl-D-glutamyl-meso-2,6-diaminopimeloyl-D-alanyl-D-alanine + UDP (R05032, EC 2.4.1.227). Catalysed by UDP-N-acetylglucosamine--N-acetylmuramyl-(pentapeptide) pyrophosphoryl-undecaprenol N-acetylglucosamine transferase: H9Q76_00075.
Sucrose <=> D-Glucose + D-Fructose. Sucrose + H2O <=> D-Fructose + D-Glucose (R00801, EC 3.2.1.20, 3.2.1.26). Catalysed by alpha-glucosidase: H9Q76_11905, H9Q76_12540; beta-fructofuranosidase: H9Q76_08070.
Cellobiose <=> D-Glucose. Cellobiose + H2O <=> 2 D-Glucose (R00306, EC 3.2.1.21). Catalysed by beta-glucosidase: H9Q76_05405.
Cellobiose <=> D-Glucose 1-phosphate. Cellobiose + Orthophosphate <=> D-Glucose 1-phosphate + D-Glucose (R00952, EC 2.4.1.20). Catalysed by cellobiose phosphorylase: H9Q76_00640.
Cellulose <=> Cellodextrin. Cellulose + H2O <=> Cellulose + Cellodextrin (R11307, EC 3.2.1.4). Catalysed by endoglucanase: H9Q76_01310, H9Q76_05765, H9Q76_07080, H9Q76_13335.
Cellodextrin <=> Cellobiose. Cellodextrin + (n-2) H2O <=> (n-2) D-Glucose + Cellobiose (R02887, EC 3.2.1.21). Catalysed by beta-glucosidase: H9Q76_05405.
Cellodextrin <=> Cellobiose (R11308, EC 3.2.1.4). Catalysed by endoglucanase: H9Q76_01310, H9Q76_05765, H9Q76_07080, H9Q76_13335.
beta-D-Glucoside <=> D-Glucose. beta-D-Glucoside + H2O <=> D-Glucose + ROH (R03527, EC 3.2.1.21). Catalysed by beta-glucosidase: H9Q76_05405.
Nicotinate D-ribonucleotide <=> Nicotinate. Nicotinate D-ribonucleotide + Diphosphate + ADP + Orthophosphate <=> Nicotinate + 5-Phospho-alpha-D-ribose 1-diphosphate + ATP + H2O + H+ (R01724, EC 6.3.4.21). Catalysed by nicotinate phosphoribosyltransferase: H9Q76_04345.
Nicotinate D-ribonucleoside <=> Nicotinate. Nicotinate D-ribonucleoside + Orthophosphate <=> Nicotinate + alpha-D-Ribose 1-phosphate + H+ (R02295, EC 2.4.2.1). Catalysed by purine-nucleoside phosphorylase: H9Q76_06355.
NAD+ <=> NADP+. ATP + NAD+ <=> ADP + NADP+ (R00104, EC 2.7.1.23). Catalysed by NAD+ kinase: H9Q76_04555.
NAD+ <=> Nicotinamide. NAD+ + Histone N6-acetyl-L-lysine + H2O <=> Nicotinamide + Histone-L-lysine + O-Acetyl-ADP-ribose + H+ (R10633, EC 2.3.1.286). Catalysed by NAD-dependent protein deacetylase/lipoamidase: H9Q76_02935.
NAD+ <=> Nicotinamide. NAD+ + Protein N6-acetyl-L-lysine + H2O <=> Nicotinamide + Protein lysine + O-Acetyl-ADP-ribose + H+ (R10634, EC 2.3.1.286). Catalysed by NAD-dependent protein deacetylase/lipoamidase: H9Q76_02935.
dGDP <=> dGTP. dGTP + Pyruvate <=> dGDP + Phosphoenolpyruvate (R01858, EC 2.7.1.40). Catalysed by pyruvate kinase: pyk.
dGDP <=> dGMP. ATP + dGMP <=> ADP + dGDP (R02090, EC 2.7.4.8). Catalysed by guanylate kinase: gmk.
dCDP <=> dCMP. ATP + dCMP <=> ADP + dCDP (R01665, EC 2.7.4.25). Catalysed by CMP/dCMP kinase: H9Q76_06200.
L-Alanine <=> D-Alanine (R00401, EC 5.1.1.1). Catalysed by alanine racemase: alr (H9Q76_02725), alr (H9Q76_03965), alr (H9Q76_10870).
Indole <=> L-Tryptophan. L-Serine + Indole <=> L-Tryptophan + H2O (R00674, EC 4.2.1.20). Catalysed by tryptophan synthase alpha chain: H9Q76_09990; tryptophan synthase beta chain: trpB.
Pyridoxamine phosphate <=> Pyridoxamine. ATP + Pyridoxamine <=> ADP + Pyridoxamine phosphate (R02493, EC 2.7.1.35). Catalysed by pyridoxine kinase: H9Q76_05375, H9Q76_09415.
O-Phospho-L-serine <=> L-Cysteine. O-Phospho-L-serine + Hydrogen sulfide <=> L-Cysteine + Orthophosphate (R07274, EC 2.5.1.47). Catalysed by cysteine synthase: cysK.
Thymine <=> Thymidine. Thymidine + Orthophosphate <=> Thymine + 2-Deoxy-D-ribose 1-phosphate (R01570, EC 2.4.2.2). Catalysed by pyrimidine-nucleoside phosphorylase: H9Q76_04960.
dTTP <=> dTMP. dTTP + H2O <=> dTMP + Diphosphate (R11323, EC 3.6.1.-). Catalysed by nucleoside triphosphate pyrophosphatase: maf.
Thymidine <=> dTMP. dTMP + H2O <=> Thymidine + Orthophosphate (R01569, EC 3.1.3.89). Catalysed by 5'-deoxynucleotidase: yfbR.
Biotin <=> Biotinyl-5'-AMP. ATP + Biotin <=> Diphosphate + Biotinyl-5'-AMP (R01074, EC 6.3.4.15). Catalysed by BirA family transcriptional regulator, biotin operon repressor / biotin---[acetyl-CoA-carboxylase] ligase: H9Q76_09225.
Biotinyl-5'-AMP <=> Holo-[carboxylase]. Biotinyl-5'-AMP + Apo-[carboxylase] <=> AMP + Holo-[carboxylase] (R05145, EC 6.3.4.15). Catalysed by BirA family transcriptional regulator, biotin operon repressor / biotin---[acetyl-CoA-carboxylase] ligase: H9Q76_09225.
Starch <=> Dextrin. Starch <=> Dextrin + Maltose (R02112, EC 3.2.1.1, 3.2.1.133). Catalysed by alpha-amylase: H9Q76_10160; cyclomaltodextrinase / maltogenic alpha-amylase / neopullulanase: H9Q76_10455.
Cyclomaltodextrin <=> Maltodextrin. Cyclomaltodextrin + H2O <=> Maltodextrin (R03122, EC 3.2.1.54). Catalysed by cyclomaltodextrinase / maltogenic alpha-amylase / neopullulanase: H9Q76_10455.
Maltodextrin <=> Maltose. Maltodextrin + H2O <=> Maltose (R11262, EC 3.2.1.1, 3.2.1.133). Catalysed by alpha-amylase: H9Q76_10160; cyclomaltodextrinase / maltogenic alpha-amylase / neopullulanase: H9Q76_10455.
Maltose <=> D-Glucose. Maltose + H2O <=> 2 D-Glucose (R00028, EC 3.2.1.20). Catalysed by alpha-glucosidase: H9Q76_11905, H9Q76_12540.
Maltose <=> D-Glucose. Amylose + n D-Glucose <=> n Maltose (R05196, EC 2.4.1.25). Catalysed by 4-alpha-glucanotransferase: malQ.
Tetrahydrobiopterin <=> 7,8-Dihydrobiopterin. Tetrahydrobiopterin + NADP+ <=> 7,8-Dihydrobiopterin + NADPH + H+ (R11765, EC 1.5.1.3). Catalysed by dihydrofolate reductase: H9Q76_05200.
Naringenin <=> Naringenin 7-O-beta-D-glucoside. Naringenin 7-O-beta-D-glucoside + H2O <=> Naringenin + beta-D-Glucose (R13081, EC 3.2.1.21). Catalysed by beta-glucosidase: H9Q76_05405.
(S)-4-Hydroxymandelonitrile <=> Dhurrin. Dhurrin + H2O <=> (S)-4-Hydroxymandelonitrile + beta-D-Glucose (R10035, EC 3.2.1.21). Catalysed by beta-glucosidase: H9Q76_05405.
Molybdoenzyme molybdenum cofactor <=> Cytidylyl molybdenum cofactor. Molybdoenzyme molybdenum cofactor + CTP <=> Cytidylyl molybdenum cofactor + Diphosphate (R11582, EC 2.7.7.76). Catalysed by molybdenum cofactor cytidylyltransferase: H9Q76_05005.
Propanoate <=> Propanoyl phosphate. ATP + Propanoate <=> ADP + Propanoyl phosphate (R01353, EC 2.7.2.1). Catalysed by acetate kinase: H9Q76_06405.
D-Tagatose 6-phosphate <=> D-Tagatose 1,6-bisphosphate. D-Tagatose 6-phosphate + ATP <=> D-Tagatose 1,6-bisphosphate + ADP (R03236, EC 2.7.1.11). Catalysed by 6-phosphofructokinase 1: H9Q76_11825; ATP-dependent phosphofructokinase / diphosphate-dependent phosphofructokinase: H9Q76_01430, H9Q76_10605.
D-Tagatose 6-phosphate <=> D-Tagatose 1,6-bisphosphate. CTP + D-Tagatose 6-phosphate <=> CDP + D-Tagatose 1,6-bisphosphate (R03237, EC 2.7.1.11). Catalysed by 6-phosphofructokinase 1: H9Q76_11825.
D-Tagatose 6-phosphate <=> D-Tagatose 1,6-bisphosphate. UTP + D-Tagatose 6-phosphate <=> UDP + D-Tagatose 1,6-bisphosphate (R03238, EC 2.7.1.11). Catalysed by 6-phosphofructokinase 1: H9Q76_11825.
D-Tagatose 6-phosphate <=> D-Tagatose 1,6-bisphosphate. ITP + D-Tagatose 6-phosphate <=> IDP + D-Tagatose 1,6-bisphosphate (R03239, EC 2.7.1.11). Catalysed by 6-phosphofructokinase 1: H9Q76_11825.
3'-Phosphoadenylyl sulfate <=> Adenylyl sulfate. 3'-Phosphoadenylyl sulfate + H2O <=> Adenylyl sulfate + Orthophosphate (R00508, EC 3.1.3.7). Catalysed by bifunctional oligoribonuclease and PAP phosphatase NrnA: H9Q76_07200.
UDP-L-arabinose <=> UDP-L-arabinofuranose (R09009, EC 5.4.99.9). Catalysed by UDP-galactopyranose mutase: glf.
Lactose <=> alpha-D-Glucose + D-Galactose. Lactose + H2O <=> alpha-D-Glucose + D-Galactose (R01678, EC 3.2.1.23). Catalysed by beta-galactosidase: H9Q76_10880.
Raffinose <=> Melibiose. Raffinose + H2O <=> Melibiose + D-Fructose (R02410, EC 3.2.1.26). Catalysed by beta-fructofuranosidase: H9Q76_08070.
Stachyose <=> D-Gal alpha 1->6D-Gal alpha 1->6D-Glucose. Stachyose + H2O <=> D-Gal alpha 1->6D-Gal alpha 1->6D-Glucose + D-Fructose (R03635, EC 3.2.1.26). Catalysed by beta-fructofuranosidase: H9Q76_08070.
sn-Glycerol 3-phosphate <=> Glycerone phosphate. sn-Glycerol 3-phosphate + NAD+ <=> Glycerone phosphate + NADH + H+ (R00842, EC 1.1.1.94). Catalysed by glycerol-3-phosphate dehydrogenase (NAD(P)+): H9Q76_06275.
sn-Glycerol 3-phosphate <=> Glycerone phosphate. sn-Glycerol 3-phosphate + NADP+ <=> Glycerone phosphate + NADPH + H+ (R00844, EC 1.1.1.94). Catalysed by glycerol-3-phosphate dehydrogenase (NAD(P)+): H9Q76_06275.
sn-Glycerol 3-phosphate <=> Glycerol. ATP + Glycerol <=> ADP + sn-Glycerol 3-phosphate (R00847, EC 2.7.1.30). Catalysed by glycerol kinase: glpK (H9Q76_10035).
sn-Glycerol 3-phosphate <=> 1-Acyl-sn-glycerol 3-phosphate. Acyl phosphate + sn-Glycerol 3-phosphate <=> 1-Acyl-sn-glycerol 3-phosphate + Orthophosphate (R12241, EC 2.3.1.275). Catalysed by acyl phosphate:glycerol-3-phosphate acyltransferase: plsY (H9Q76_06270).
1,2-Diacyl-sn-glycerol <=> Phosphatidate. ATP + 1,2-Diacyl-sn-glycerol <=> ADP + Phosphatidate (R02240, EC 2.7.1.107). Catalysed by diacylglycerol kinase (ATP): H9Q76_04310.
Diglucosyldiacylglycerol <=> Glycerophosphoglycoglycerolipid. Phosphatidylglycerol + Diglucosyldiacylglycerol <=> 1,2-Diacyl-sn-glycerol + Glycerophosphoglycoglycerolipid (R05081, EC 2.7.8.20). Catalysed by lipoteichoic acid synthase: H9Q76_09195.
alpha-Kojibiosyldiacylglycerol <=> Glycerophosphoglycoglycerolipid. Phosphatidylglycerol + alpha-Kojibiosyldiacylglycerol <=> 1,2-Diacyl-sn-glycerol + Glycerophosphoglycoglycerolipid (R10849, EC 2.7.8.20). Catalysed by lipoteichoic acid synthase: H9Q76_09195.
Ethylene glycol <=> Glycolaldehyde. Ethylene glycol + NAD+ <=> Glycolaldehyde + NADH + H+ (R01781, EC 1.1.1.77). Catalysed by lactaldehyde reductase: fucO (H9Q76_09970).
Taurocholate <=> Cholic acid. Taurocholate + H2O <=> Cholic acid + Taurine (R02797, EC 3.5.1.24). Catalysed by choloylglycine hydrolase: H9Q76_10825.
Glycocholate <=> Cholic acid. Glycocholate + H2O <=> Cholic acid + Glycine (R05835, EC 3.5.1.24). Catalysed by choloylglycine hydrolase: H9Q76_10825.
CDP-diacylglycerol <=> Phosphatidylglycerophosphate. CDP-diacylglycerol + sn-Glycerol 3-phosphate <=> CMP + Phosphatidylglycerophosphate (R01801, EC 2.7.8.5). Catalysed by CDP-diacylglycerol---glycerol-3-phosphate 3-phosphatidyltransferase: pgsA (H9Q76_06155).
CDP-diacylglycerol + Phosphatidylglycerol <=> Cardiolipin. Phosphatidylglycerol + CDP-diacylglycerol <=> Cardiolipin + CMP (R02030, EC 2.7.8.41). Catalysed by cardiolipin synthase (CMP-forming): H9Q76_09055.
Cardiolipin <=> Phosphatidylglycerol. 2 Phosphatidylglycerol <=> Cardiolipin + Glycerol (R07390, EC 2.7.8.-). Catalysed by cardiolipin synthase A/B: cls (H9Q76_01895), cls (H9Q76_09080), cls (H9Q76_09920).
Cardiolipin <=> Phosphatidylglycerol. Phosphatidylglycerol + Phosphatidylethanolamine <=> Cardiolipin + Ethanolamine (R11062, EC 2.7.8.-). Catalysed by cardiolipin synthase C: H9Q76_09075, H9Q76_09450.
D-Glucose 6-phosphate <=> D-Glucose. ATP + D-Glucose <=> ADP + D-Glucose 6-phosphate (R00299, EC 2.7.1.2). Catalysed by glucokinase: H9Q76_04415.
D-Glucose 6-phosphate <=> D-Fructose 6-phosphate (R00771, EC 5.3.1.9). Catalysed by glucose-6-phosphate isomerase: H9Q76_13430.
Lactosylceramide <=> Glucosylceramide. Lactosylceramide + H2O <=> Glucosylceramide + D-Galactose (R03355, EC 3.2.1.23). Catalysed by beta-galactosidase: H9Q76_10880.
Cys-Gly <=> Glycine + L-Cysteine. Cys-Gly + H2O <=> L-Cysteine + Glycine (R00899, EC 3.4.13.-). Catalysed by dipeptidase D: H9Q76_05410.
R-S-Cysteinylglycine <=> S-Substituted L-cysteine. R-S-Cysteinylglycine + H2O <=> S-Substituted L-cysteine + Glycine (R04951, EC 3.4.13.-). Catalysed by dipeptidase D: H9Q76_05410.
L-Asparagine <=> L-Aspartate. ATP + L-Aspartate + L-Glutamine + H2O <=> AMP + Diphosphate + L-Asparagine + L-Glutamate (R00578, EC 6.3.5.4). Catalysed by asparagine synthase (glutamine-hydrolysing): asnB (H9Q76_06335).
ITP <=> IMP. ITP + H2O <=> IMP + Diphosphate (R00720, EC 3.6.1.66). Catalysed by XTP/dITP diphosphohydrolase: H9Q76_00035.
D-Sorbitol <=> D-Fructose. D-Sorbitol + NAD+ <=> D-Fructose + NADH + H+ (R00875, EC 1.1.1.14). Catalysed by L-iditol 2-dehydrogenase: H9Q76_00985.
ADP-ribose <=> D-Ribose 5-phosphate. ADP-ribose + H2O <=> AMP + D-Ribose 5-phosphate (R01054, EC 3.6.1.13, 3.6.1.-). Catalysed by ADP-ribose diphosphatase: H9Q76_05975.
Butanoylphosphate <=> Butanoyl-CoA. Butanoyl-CoA + Orthophosphate <=> CoA + Butanoylphosphate (R01174, EC 2.3.1.19). Catalysed by phosphate butyryltransferase: ptb (H9Q76_00550).
O-Acetyl-L-homoserine <=> L-Homocysteine. O-Acetyl-L-homoserine + Hydrogen sulfide <=> L-Homocysteine + Acetate (R01287, EC 2.5.1.49). Catalysed by O-acetylhomoserine (thiol)-lyase: H9Q76_03300, H9Q76_03830, H9Q76_04000.
Cob(I)alamin <=> Cobamide coenzyme. ATP + Cob(I)alamin <=> Triphosphate + Cobamide coenzyme (R01492, EC 2.5.1.17). Catalysed by cob(I)alamin adenosyltransferase: H9Q76_12690.
Deoxycytidine <=> dCMP. dCMP + H2O <=> Deoxycytidine + Orthophosphate (R01664, EC 3.1.3.89). Catalysed by 5'-deoxynucleotidase: yfbR.
Butanoylphosphate <=> Butanoic acid. ATP + Butanoic acid <=> ADP + Butanoylphosphate (R01688, EC 2.7.2.7). Catalysed by butyrate kinase: buk (H9Q76_00555).
(R)-S-Lactoylglutathione <=> (R)-Lactate. (R)-S-Lactoylglutathione + H2O <=> Glutathione + (R)-Lactate (R01736, EC 3.1.2.6). Catalysed by hydroxyacylglutathione hydrolase: H9Q76_01605.
O-Acetyl-L-homoserine <=> L-Homoserine. Acetyl-CoA + L-Homoserine <=> CoA + O-Acetyl-L-homoserine (R01776, EC 2.3.1.31). Catalysed by homoserine O-succinyltransferase/O-acetyltransferase: metA.
O-Acetyl-L-homoserine <=> L-Homocysteine. O-Acetyl-L-homoserine + Thiosulfate + Thioredoxin + H+ <=> L-Homocysteine + Sulfite + Thioredoxin disulfide + Acetate (R02026). Catalysed by O-acetylhomoserine (thiol)-lyase: H9Q76_03300, H9Q76_03830, H9Q76_04000.
Propane-1,2-diol <=> (S)-Lactaldehyde. Propane-1,2-diol + NAD+ <=> (S)-Lactaldehyde + NADH + H+ (R02257, EC 1.1.1.77). Catalysed by lactaldehyde reductase: fucO.
Nicotinamide-beta-riboside <=> Nicotinamide. Nicotinamide-beta-riboside + Orthophosphate <=> Nicotinamide + alpha-D-Ribose 1-phosphate (R02294, EC 2.4.2.1). Catalysed by purine-nucleoside phosphorylase: H9Q76_06355.
Nicotinamide D-ribonucleotide <=> NAD+. ATP + Nicotinamide D-ribonucleotide <=> Diphosphate + NAD+ (R00137, EC 2.7.7.18). Catalysed by nicotinate-nucleotide adenylyltransferase: nadD.
Deoxycytidine <=> Deoxyuridine. Deoxycytidine + H2O <=> Deoxyuridine + Ammonia (R02485, EC 3.5.4.5). Catalysed by cytidine deaminase: H9Q76_07945.
Deoxyuridine <=> dUMP. dUMP + H2O <=> Deoxyuridine + Orthophosphate (R02102, EC 3.1.3.89). Catalysed by 5'-deoxynucleotidase: yfbR.
Deoxyuridine <=> Uracil. Deoxyuridine + Orthophosphate <=> Uracil + 2-Deoxy-D-ribose 1-phosphate (R02484, EC 2.4.2.2, 2.4.2.1). Catalysed by pyrimidine-nucleoside phosphorylase: H9Q76_04960; purine-nucleoside phosphorylase: H9Q76_06355.
beta-D-Fructose 6-phosphate <=> alpha-D-Glucose 6-phosphate. alpha-D-Glucose 6-phosphate <=> beta-D-Fructose 6-phosphate (R02740, EC 5.3.1.9). Catalysed by glucose-6-phosphate isomerase: H9Q76_13430.
2-Deoxy-D-ribose 1-phosphate <=> 2-Deoxy-D-ribose 5-phosphate (R02749, EC 5.4.2.7). Catalysed by phosphopentomutase: H9Q76_04955.
3-Oxoacyl-[acyl-carrier protein] <=> (3R)-3-Hydroxyacyl-[acyl-carrier protein]. (3R)-3-Hydroxyacyl-[acyl-carrier protein] + NADP+ <=> 3-Oxoacyl-[acyl-carrier protein] + NADPH + H+ (R02767, EC 1.1.1.100). Catalysed by 3-oxoacyl-[acyl-carrier protein] reductase: H9Q76_04145, fabG, H9Q76_12415.
(3R)-3-Hydroxyacyl-[acyl-carrier protein] <=> trans-2,3-Dehydroacyl-[acyl-carrier protein]. (3R)-3-Hydroxyacyl-[acyl-carrier protein] <=> trans-2,3-Dehydroacyl-[acyl-carrier protein] + H2O (R10208, EC 4.2.1.59). Catalysed by 3-hydroxyacyl-[acyl-carrier-protein] dehydratase: fabZ.
UDP-N-acetylmuramoyl-L-alanine <=> UDP-N-acetylmuramoyl-L-alanyl-D-glutamate. ATP + UDP-N-acetylmuramoyl-L-alanine + D-Glutamate <=> ADP + Orthophosphate + UDP-N-acetylmuramoyl-L-alanyl-D-glutamate (R02783, EC 6.3.2.9). Catalysed by UDP-N-acetylmuramoylalanine--D-glutamate ligase: H9Q76_09000.
UDP-N-acetylmuramoyl-L-alanyl-gamma-D-glutamyl-L-lysine <=> UDPMurNAc(oyl-L-Ala-D-gamma-Glu-L-Lys-D-Ala-D-Ala). ATP + UDP-N-acetylmuramoyl-L-alanyl-gamma-D-glutamyl-L-lysine + D-Alanyl-D-alanine <=> ADP + Orthophosphate + UDPMurNAc(oyl-L-Ala-D-gamma-Glu-L-Lys-D-Ala-D-Ala) (R04573, EC 6.3.2.10). Catalysed by UDP-N-acetylmuramoyl-tripeptide--D-alanyl-D-alanine ligase: H9Q76_10680.
UDPMurNAc(oyl-L-Ala-D-gamma-Glu-L-Lys-D-Ala-D-Ala) <=> MurAc(oyl-L-Ala-D-gamma-Glu-L-Lys-D-Ala-D-Ala)-diphospho-undecaprenol. UDPMurNAc(oyl-L-Ala-D-gamma-Glu-L-Lys-D-Ala-D-Ala) + di-trans,poly-cis-Undecaprenyl phosphate <=> UMP + MurAc(oyl-L-Ala-D-gamma-Glu-L-Lys-D-Ala-D-Ala)-diphospho-undecaprenol (R05629, EC 2.7.8.13). Catalysed by phospho-N-acetylmuramoyl-pentapeptide-transferase: H9Q76_09005.
MurAc(oyl-L-Ala-D-gamma-Glu-L-Lys-D-Ala-D-Ala)-diphospho-undecaprenol <=> Undecaprenyl-diphospho-N-acetylmuramoyl-(N-acetylglucosamine)-L-alanyl-gamma-D-glutamyl-L-lysyl-D-alanyl-D-alanine. MurAc(oyl-L-Ala-D-gamma-Glu-L-Lys-D-Ala-D-Ala)-diphospho-undecaprenol + UDP-N-acetyl-alpha-D-glucosamine <=> Undecaprenyl-diphospho-N-acetylmuramoyl-(N-acetylglucosamine)-L-alanyl-gamma-D-glutamyl-L-lysyl-D-alanyl-D-alanine + UDP (R05662, EC 2.4.1.227). Catalysed by UDP-N-acetylglucosamine--N-acetylmuramyl-(pentapeptide) pyrophosphoryl-undecaprenol N-acetylglucosamine transferase: H9Q76_00075.
Undecaprenyl-diphospho-N-acetylmuramoyl-(N-acetylglucosamine)-L-alanyl-gamma-D-glutamyl-L-lysyl-D-alanyl-D-alanine <=> Undecaprenyl-diphospho-N-acetylmuramoyl-(N-acetylglucosamine)-L-alanyl-D-isoglutaminyl-L-lysyl-D-alanyl-D-alanine. ATP + Undecaprenyl-diphospho-N-acetylmuramoyl-(N-acetylglucosamine)-L-alanyl-gamma-D-glutamyl-L-lysyl-D-alanyl-D-alanine + Ammonia <=> ADP + Orthophosphate + Undecaprenyl-diphospho-N-acetylmuramoyl-(N-acetylglucosamine)-L-alanyl-D-isoglutaminyl-L-lysyl-D-alanyl-D-alanine (R05030, EC 6.3.5.13). Catalysed by lipid II isoglutaminyl synthase (glutamine-hydrolysing): H9Q76_03955; lipid II isoglutaminyl synthase (glutamine-hydrolysing): H9Q76_03950.
XTP <=> Xanthosine 5'-phosphate. XTP + H2O <=> Xanthosine 5'-phosphate + Diphosphate (R02720, EC 3.6.1.66). Catalysed by XTP/dITP diphosphohydrolase: H9Q76_00035.
Pantetheine <=> Pantetheine 4'-phosphate. ATP + Pantetheine <=> ADP + Pantetheine 4'-phosphate (R02971, EC 2.7.1.33). Catalysed by type III pantothenate kinase: H9Q76_04265.
3-Mercaptolactate <=> Mercaptopyruvate. 3-Mercaptolactate + NAD+ <=> Mercaptopyruvate + NADH + H+ (R03104, EC 1.1.1.27). Catalysed by L-lactate dehydrogenase: H9Q76_10950.
UDP-N-acetylmuramoyl-L-alanine <=> UDP-N-acetylmuramate. ATP + UDP-N-acetylmuramate + L-Alanine <=> ADP + Orthophosphate + UDP-N-acetylmuramoyl-L-alanine (R03193, EC 6.3.2.8). Catalysed by UDP-N-acetylmuramate--alanine ligase: H9Q76_01200.
2-Carboxy-2,5-dihydro-5-oxofuran-2-acetate <=> 2-Oxo-2,3-dihydrofuran-5-acetate. 2-Carboxy-2,5-dihydro-5-oxofuran-2-acetate <=> 2-Oxo-2,3-dihydrofuran-5-acetate + CO2 (R03470, EC 4.1.1.44). Catalysed by 4-carboxymuconolactone decarboxylase: H9Q76_09940.
Carbamate <=> Carbamoyl phosphate. ATP + Carbamate <=> ADP + Carbamoyl phosphate (R01395, EC 6.3.5.5). Catalysed by carbamoyl-phosphate synthase large subunit: carB; carbamoyl-phosphate synthase small subunit: H9Q76_05170.
D-Allose 6-phosphate <=> D-Allulose 6-phosphate (R09030, EC 5.3.1.6). Catalysed by ribose 5-phosphate isomerase B: rpiB.
Glutaminyl-tRNA <=> L-Glutamine. ATP + L-Glutamine + tRNA(Gln) <=> AMP + Diphosphate + Glutaminyl-tRNA (R03652, EC 6.1.1.18). Catalysed by glutaminyl-tRNA synthetase: H9Q76_05535.
Glutaminyl-tRNA <=> L-Glutamyl-tRNA(Gln). Glutaminyl-tRNA + L-Glutamate + Orthophosphate + ADP <=> L-Glutamyl-tRNA(Gln) + L-Glutamine + ATP + H2O (R03905, EC 6.3.5.7). Catalysed by aspartyl-tRNA(Asn)/glutamyl-tRNA(Gln) amidotransferase subunit A: gatA (H9Q76_10650); aspartyl-tRNA(Asn)/glutamyl-tRNA(Gln) amidotransferase subunit B: gatB (H9Q76_10645); aspartyl-tRNA(Asn)/glutamyl-tRNA(Gln) amidotransferase subunit C: gatC (H9Q76_10655); glutamyl-tRNA(Gln) amidotransferase subunit D: H9Q76_12965.
2-Methylbut-2-enoyl-CoA <=> (S)-2-Methylbutanoyl-CoA. (S)-2-Methylbutanoyl-CoA + Acceptor <=> 2-Methylbut-2-enoyl-CoA + Reduced acceptor (R03172, EC 1.3.8.1). Catalysed by butyryl-CoA dehydrogenase: H9Q76_05245.
L-Selenocystathionine <=> Selenohomocysteine. L-Selenocystathionine + H2O <=> Selenohomocysteine + Ammonia + Pyruvate (R04941, EC 4.4.1.13). Catalysed by cysteine-S-conjugate beta-lyase: H9Q76_05805.
Selenohomocysteine <=> L-Selenomethionine. Selenohomocysteine + 5-Methyltetrahydropteroyltri-L-glutamate <=> L-Selenomethionine + Tetrahydropteroyltri-L-glutamate (R09365, EC 2.1.1.13). Catalysed by 5-methyltetrahydrofolate--homocysteine methyltransferase: H9Q76_06360.
L-Selenomethionine <=> Selenomethionyl-tRNA(Met). ATP + L-Selenomethionine + tRNA(Met) <=> AMP + Diphosphate + Selenomethionyl-tRNA(Met) (R04773, EC 6.1.1.10). Catalysed by methionyl-tRNA synthetase: metG (H9Q76_00765).
Cobalt-precorrin 3 <=> Cobalt-precorrin 4. Cobalt-precorrin 3 + S-Adenosyl-L-methionine <=> Cobalt-precorrin 4 + S-Adenosyl-L-homocysteine (R05809, EC 2.1.1.131). Catalysed by precorrin-3B C17-methyltransferase / cobalt-factor III methyltransferase: cobJ.
Linamarin <=> Acetone cyanohydrin. Linamarin + H2O <=> Acetone cyanohydrin + beta-D-Glucose (R10040, EC 3.2.1.21). Catalysed by beta-glucosidase: H9Q76_05405.
(S)-2-Aminobutanoate <=> 2-Oxobutanoate. (S)-2-Aminobutanoate + 2-Oxoglutarate <=> 2-Oxobutanoate + L-Glutamate (R10991, EC 2.6.1.42). Catalysed by branched-chain amino acid aminotransferase: H9Q76_02390.
Acyl-[acyl-carrier protein] <=> Acyl phosphate. Acyl-[acyl-carrier protein] + Orthophosphate <=> Acyl phosphate + Acyl-carrier protein (R12240, EC 2.3.1.274). Catalysed by phosphate acyltransferase: plsX (H9Q76_06415).
Daidzin <=> Daidzein. Daidzin + H2O <=> Daidzein + beta-D-Glucose (R13051, EC 3.2.1.21). Catalysed by beta-glucosidase: H9Q76_05405.
Acyl-[acyl-carrier protein] + Malonyl-[acyl-carrier protein] <=> 3-Oxoacyl-[acyl-carrier protein] + CO2 + Acyl-carrier protein (R02768, EC 2.3.1.179). Catalysed by 3-oxoacyl-[acyl-carrier-protein] synthase II: fabF.

## Other genes on the map
H9Q76_09670: F0F1 ATP synthase subunit A [K02108]
atpB (H9Q76_13150): F0F1 ATP synthase subunit A [K02108]
H9Q76_09660: ATP synthase F0 subunit B [K02109]
atpF (H9Q76_13140): F0F1 ATP synthase subunit B [K02109]
atpE (H9Q76_09665): ATP synthase F0 subunit C [K02110]
atpE (H9Q76_13145): ATP synthase F0 subunit C [K02110]
H9Q76_09655: F0F1 ATP synthase subunit alpha [K02111; EC 7.1.2.2, 7.2.2.1]
H9Q76_13130: F0F1 ATP synthase subunit alpha [K02111; EC 7.1.2.2, 7.2.2.1]
atpD (H9Q76_09645): F0F1 ATP synthase subunit beta [K02112; EC 7.1.2.2, 7.2.2.1]
atpD (H9Q76_13120): F0F1 ATP synthase subunit beta [K02112; EC 7.1.2.2, 7.2.2.1]
atpH (H9Q76_13135): ATP synthase F1 subunit delta [K02113]
atpC (H9Q76_09640): ATP synthase F1 subunit epsilon [K02114]
atpC (H9Q76_13115): ATP synthase F1 subunit epsilon [K02114]
atpG (H9Q76_09650): ATP synthase F1 subunit gamma [K02115]
atpG (H9Q76_13125): ATP synthase F1 subunit gamma [K02115]
H9Q76_06895: penicillin-binding protein 2 [K05364]
H9Q76_04885: transglycosylase domain-containing protein [K05366; EC 2.4.99.28, 3.4.16.4]
H9Q76_06750: hypothetical protein [K05515; EC 3.4.16.4]
H9Q76_00305: D-alanyl-D-alanine carboxypeptidase [K07258; EC 3.4.16.4]
H9Q76_06300: D-alanyl-D-alanine carboxypeptidase [K07258; EC 3.4.16.4]
H9Q76_06340: D-alanyl-D-alanine carboxypeptidase [K07258; EC 3.4.16.4]
H9Q76_06725: D-alanyl-D-alanine carboxypeptidase [K07258; EC 3.4.16.4]
H9Q76_11075: D-alanyl-D-alanine carboxypeptidase [K07258; EC 3.4.16.4]
H9Q76_06850: M15 family metallopeptidase [K07260; EC 3.4.17.14]
H9Q76_09885: M15 family metallopeptidase [K07260; EC 3.4.17.14]
H9Q76_09010: peptidoglycan glycosyltransferase [K08384]
H9Q76_09015: penicillin-binding protein 2 [K08384]

## Modules complete in this genome
Lysine biosynthesis, DAP dehydrogenase pathway, aspartate => lysine (M00526)
Lysine biosynthesis, DAP aminotransferase pathway, aspartate => lysine (M00527)
Valine/isoleucine biosynthesis, pyruvate => valine / 2-oxobutanoate => isoleucine (M00019)
Serine biosynthesis, glycerate-3P => serine (M00020)
Cysteine biosynthesis, serine => cysteine (M00021)
Tryptophan biosynthesis, chorismate => tryptophan (M00023)
Ornithine biosynthesis, glutamate => ornithine (M00028)
De novo pyrimidine biosynthesis, glutamine (+ PRPP) => UMP (M00051)
C1-unit interconversion, prokaryotes (M00140)
Citrate cycle, first carbon oxidation, oxaloacetate => 2-oxoglutarate (M00010)
Glycolysis, core module involving three-carbon compounds (M00002)
PRPP biosynthesis, ribose-5P => PRPP (M00005)
Glycolysis (Embden-Meyerhof pathway), glucose => pyruvate (M00001)
NAD biosynthesis, aspartate => quinolinate => NAD (M00115)
Pantothenate biosynthesis, valine/L-aspartate => pantothenate (M00119)
Proline biosynthesis, glutamate => proline (M00015)
Threonine biosynthesis, aspartate => homoserine => threonine (M00018)
Coenzyme A biosynthesis, pantothenate => CoA (M00120)
Cobalamin biosynthesis, cobyrinate a,c-diamide => cobalamin (M00122)
Galactose degradation, Leloir pathway, galactose => alpha-D-glucose-1P (M00632)
UDP-Gal biosynthesis, Gal => UDP-Gal (M00554)
Isoleucine biosynthesis, threonine => 2-oxobutanoate => isoleucine (M00570)
F-type ATPase, prokaryotes and chloroplasts (M00157)
Phosphate acetyltransferase-acetate kinase pathway, acetyl-CoA => acetate (M00579)
Leucine biosynthesis, 2-oxoisovalerate => 2-oxoisocaproate (M00432)
Fatty acid biosynthesis, elongation (M00083)
Pyruvate oxidation, pyruvate => acetyl-CoA (M00307)
Arginine biosynthesis, ornithine => arginine (M00844)
dTDP-L-Rha biosynthesis, Glc-1P => dTDP-L-Rha (M00793)
Glycogen biosynthesis, glucose-1P => glycogen/starch (M00854)
UDP-GlcNAc biosynthesis, prokaryotes, Fru-6P => UDP-GlcNAc (M00909)
Pyridoxal phosphate biosynthesis, R5P + glyceraldehyde-3P + glutamine => pyridoxal-P (M00916)
UDP-MurNAc biosynthesis, Fru-6P => UDP-MurNAc (M00995)
PreQ1 biosynthesis, GTP => 7-Aminomethyl-7-deazaguanine (M00988)
UDP-Galf biosynthesis, UDP-Glc => UDP-Galf (M01004)
